A KEGG organism pathway
Organism: Amycolatopsis acidiphila (Prokaryotes > Bacteria > Actinomycetota > Amycolatopsis) (part 1 of 10)
Genes are placed on KEGG's reference pathway by orthology. The organism may not use every step.

Reaction sequence 1:
1. Palmitoyl-CoA <=> trans-Hexadec-2-enoyl-CoA. Palmitoyl-CoA + FAD <=> trans-Hexadec-2-enoyl-CoA + FADH2 (R01279, EC 1.3.3.6, 1.3.8.7, 1.3.8.8). Catalysed by acyl-CoA oxidase: LWP59_33610; acyl-CoA dehydrogenase: LWP59_05695, LWP59_12790, LWP59_16660, LWP59_17085, LWP59_17120, LWP59_18615, LWP59_18700, LWP59_20725, LWP59_20840, LWP59_24280, LWP59_31735, LWP59_31740, LWP59_32970, LWP59_35240; long-chain-acyl-CoA dehydrogenase: LWP59_05905, LWP59_24405, LWP59_29400, LWP59_37860.
2. trans-Hexadec-2-enoyl-CoA <=> (S)-3-Hydroxyhexadecanoyl-CoA. (S)-3-Hydroxyhexadecanoyl-CoA <=> trans-Hexadec-2-enoyl-CoA + H2O (R04738, EC 4.2.1.17). Catalysed by enoyl-CoA hydratase: LWP59_02410, LWP59_23780, LWP59_32090; 3-hydroxyacyl-CoA dehydrogenase / enoyl-CoA hydratase / 3-hydroxybutyryl-CoA epimerase: LWP59_05915, LWP59_32950.
3. (S)-3-Hydroxyhexadecanoyl-CoA <=> 3-Oxopalmitoyl-CoA. (S)-3-Hydroxyhexadecanoyl-CoA + NAD+ <=> 3-Oxopalmitoyl-CoA + NADH + H+ (R04737, EC 1.1.1.35). Catalysed by 3-hydroxyacyl-CoA dehydrogenase / enoyl-CoA hydratase / 3-hydroxybutyryl-CoA epimerase: LWP59_05915, LWP59_32950; 3-hydroxyacyl-CoA dehydrogenase: LWP59_05555.
4. 3-Oxopalmitoyl-CoA <=> Tetradecanoyl-CoA + Acetyl-CoA. Tetradecanoyl-CoA + Acetyl-CoA <=> CoA + 3-Oxopalmitoyl-CoA (R03991, EC 2.3.1.16). Catalysed by acetyl-CoA acyltransferase: LWP59_29055, LWP59_29140, LWP59_12800, LWP59_18560, LWP59_18640, LWP59_24160, LWP59_24410, LWP59_26045, LWP59_28660.
5. Tetradecanoyl-CoA <=> trans-Tetradec-2-enoyl-CoA. Tetradecanoyl-CoA + FAD <=> trans-Tetradec-2-enoyl-CoA + FADH2 (R03990, EC 1.3.3.6, 1.3.8.7, 1.3.8.8). Catalysed by acyl-CoA oxidase: LWP59_33610; acyl-CoA dehydrogenase: LWP59_05695, LWP59_12790, LWP59_16660, LWP59_17085, LWP59_17120, LWP59_18615, LWP59_18700, LWP59_20725, LWP59_20840, LWP59_24280, LWP59_31735, LWP59_31740, LWP59_32970, LWP59_35240; long-chain-acyl-CoA dehydrogenase: LWP59_05905, LWP59_24405, LWP59_29400, LWP59_37860.
6. trans-Tetradec-2-enoyl-CoA <=> (S)-3-Hydroxytetradecanoyl-CoA. (S)-3-Hydroxytetradecanoyl-CoA <=> trans-Tetradec-2-enoyl-CoA + H2O (R04740, EC 4.2.1.17). Catalysed by enoyl-CoA hydratase: LWP59_02410, LWP59_23780, LWP59_32090; 3-hydroxyacyl-CoA dehydrogenase / enoyl-CoA hydratase / 3-hydroxybutyryl-CoA epimerase: LWP59_05915, LWP59_32950.
7. (S)-3-Hydroxytetradecanoyl-CoA <=> 3-Oxotetradecanoyl-CoA. (S)-3-Hydroxytetradecanoyl-CoA + NAD+ <=> 3-Oxotetradecanoyl-CoA + NADH (R04739, EC 1.1.1.35). Catalysed by 3-hydroxyacyl-CoA dehydrogenase / enoyl-CoA hydratase / 3-hydroxybutyryl-CoA epimerase: LWP59_05915, LWP59_32950; 3-hydroxyacyl-CoA dehydrogenase: LWP59_05555.
8. 3-Oxotetradecanoyl-CoA <=> Lauroyl-CoA + Acetyl-CoA. Lauroyl-CoA + Acetyl-CoA <=> CoA + 3-Oxotetradecanoyl-CoA (R03858, EC 2.3.1.16). Catalysed by acetyl-CoA acyltransferase: LWP59_29055, LWP59_29140, LWP59_12800, LWP59_18560, LWP59_18640, LWP59_24160, LWP59_24410, LWP59_26045, LWP59_28660.
9. Lauroyl-CoA <=> 2-trans-Dodecenoyl-CoA. Lauroyl-CoA + FAD <=> 2-trans-Dodecenoyl-CoA + FADH2 (R03857, EC 1.3.3.6, 1.3.8.7, 1.3.8.8). Catalysed by acyl-CoA oxidase: LWP59_33610; acyl-CoA dehydrogenase: LWP59_05695, LWP59_12790, LWP59_16660, LWP59_17085, LWP59_17120, LWP59_18615, LWP59_18700, LWP59_20725, LWP59_20840, LWP59_24280, LWP59_31735, LWP59_31740, LWP59_32970, LWP59_35240; long-chain-acyl-CoA dehydrogenase: LWP59_05905, LWP59_24405, LWP59_29400, LWP59_37860.
10. 2-trans-Dodecenoyl-CoA <=> (S)-3-Hydroxydodecanoyl-CoA. (S)-3-Hydroxydodecanoyl-CoA <=> 2-trans-Dodecenoyl-CoA + H2O (R04170, EC 4.2.1.17). Catalysed by enoyl-CoA hydratase: LWP59_02410, LWP59_23780, LWP59_32090; 3-hydroxyacyl-CoA dehydrogenase / enoyl-CoA hydratase / 3-hydroxybutyryl-CoA epimerase: LWP59_05915, LWP59_32950.
11. (S)-3-Hydroxydodecanoyl-CoA <=> 3-Oxododecanoyl-CoA. (S)-3-Hydroxydodecanoyl-CoA + NAD+ <=> 3-Oxododecanoyl-CoA + NADH + H+ (R04741, EC 1.1.1.35). Catalysed by 3-hydroxyacyl-CoA dehydrogenase / enoyl-CoA hydratase / 3-hydroxybutyryl-CoA epimerase: LWP59_05915, LWP59_32950; 3-hydroxyacyl-CoA dehydrogenase: LWP59_05555.
12. 3-Oxododecanoyl-CoA <=> Decanoyl-CoA + Acetyl-CoA. Decanoyl-CoA + Acetyl-CoA <=> CoA + 3-Oxododecanoyl-CoA (R04742, EC 2.3.1.16). Catalysed by acetyl-CoA acyltransferase: LWP59_29055, LWP59_29140, LWP59_12800, LWP59_18560, LWP59_18640, LWP59_24160, LWP59_24410, LWP59_26045, LWP59_28660.
13. Decanoyl-CoA <=> trans-Dec-2-enoyl-CoA. Decanoyl-CoA + FAD <=> trans-Dec-2-enoyl-CoA + FADH2 (R04754, EC 1.3.3.6, 1.3.8.7, 1.3.8.8). Catalysed by acyl-CoA oxidase: LWP59_33610; acyl-CoA dehydrogenase: LWP59_05695, LWP59_12790, LWP59_16660, LWP59_17085, LWP59_17120, LWP59_18615, LWP59_18700, LWP59_20725, LWP59_20840, LWP59_24280, LWP59_31735, LWP59_31740, LWP59_32970, LWP59_35240; long-chain-acyl-CoA dehydrogenase: LWP59_05905, LWP59_24405, LWP59_29400, LWP59_37860.
14. trans-Dec-2-enoyl-CoA <=> (S)-Hydroxydecanoyl-CoA. (S)-Hydroxydecanoyl-CoA <=> trans-Dec-2-enoyl-CoA + H2O (R04744, EC 4.2.1.17). Catalysed by enoyl-CoA hydratase: LWP59_02410, LWP59_23780, LWP59_32090; 3-hydroxyacyl-CoA dehydrogenase / enoyl-CoA hydratase / 3-hydroxybutyryl-CoA epimerase: LWP59_05915, LWP59_32950.
15. (S)-Hydroxydecanoyl-CoA <=> 3-Oxodecanoyl-CoA. (S)-Hydroxydecanoyl-CoA + NAD+ <=> 3-Oxodecanoyl-CoA + NADH + H+ (R04743, EC 1.1.1.35). Catalysed by 3-hydroxyacyl-CoA dehydrogenase: LWP59_05555.
16. 3-Oxodecanoyl-CoA <=> Octanoyl-CoA + Acetyl-CoA. Octanoyl-CoA + Acetyl-CoA <=> CoA + 3-Oxodecanoyl-CoA (R03778, EC 2.3.1.16). Catalysed by acetyl-CoA acyltransferase: LWP59_29055, LWP59_29140, LWP59_12800, LWP59_18560, LWP59_18640, LWP59_24160, LWP59_24410, LWP59_26045, LWP59_28660.
17. Octanoyl-CoA <=> trans-Oct-2-enoyl-CoA. Octanoyl-CoA + FAD <=> trans-Oct-2-enoyl-CoA + FADH2 (R03777, EC 1.3.3.6, 1.3.8.7, 1.3.8.8). Catalysed by acyl-CoA oxidase: LWP59_33610; acyl-CoA dehydrogenase: LWP59_05695, LWP59_12790, LWP59_16660, LWP59_17085, LWP59_17120, LWP59_18615, LWP59_18700, LWP59_20725, LWP59_20840, LWP59_24280, LWP59_31735, LWP59_31740, LWP59_32970, LWP59_35240; long-chain-acyl-CoA dehydrogenase: LWP59_05905, LWP59_24405, LWP59_29400, LWP59_37860.
18. trans-Oct-2-enoyl-CoA <=> (S)-3-Hydroxyoctanoyl-CoA. (S)-3-Hydroxyoctanoyl-CoA <=> trans-Oct-2-enoyl-CoA + H2O (R04746, EC 4.2.1.17). Catalysed by enoyl-CoA hydratase: LWP59_02410, LWP59_23780, LWP59_32090; 3-hydroxyacyl-CoA dehydrogenase / enoyl-CoA hydratase / 3-hydroxybutyryl-CoA epimerase: LWP59_05915, LWP59_32950.
19. (S)-3-Hydroxyoctanoyl-CoA <=> 3-Oxooctanoyl-CoA. (S)-3-Hydroxyoctanoyl-CoA + NAD+ <=> 3-Oxooctanoyl-CoA + NADH + H+ (R04745, EC 1.1.1.35). Catalysed by 3-hydroxyacyl-CoA dehydrogenase / enoyl-CoA hydratase / 3-hydroxybutyryl-CoA epimerase: LWP59_05915, LWP59_32950; 3-hydroxyacyl-CoA dehydrogenase: LWP59_05555.
20. 3-Oxooctanoyl-CoA <=> Hexanoyl-CoA + Acetyl-CoA. Hexanoyl-CoA + Acetyl-CoA <=> CoA + 3-Oxooctanoyl-CoA (R04747, EC 2.3.1.16). Catalysed by acetyl-CoA acyltransferase: LWP59_29055, LWP59_29140, LWP59_12800, LWP59_18560, LWP59_18640, LWP59_24160, LWP59_24410, LWP59_26045, LWP59_28660.
21. Hexanoyl-CoA <=> trans-Hex-2-enoyl-CoA. Hexanoyl-CoA + FAD <=> trans-Hex-2-enoyl-CoA + FADH2 (R04751, EC 1.3.3.6, 1.3.8.1, 1.3.8.7, 1.3.8.8). Catalysed by acyl-CoA oxidase: LWP59_33610; butyryl-CoA dehydrogenase: LWP59_24145; acyl-CoA dehydrogenase: LWP59_05695, LWP59_12790, LWP59_16660, LWP59_17085, LWP59_17120, LWP59_18615, LWP59_18700, LWP59_20725, LWP59_20840, LWP59_24280, LWP59_31735, LWP59_31740, LWP59_32970, LWP59_35240; long-chain-acyl-CoA dehydrogenase: LWP59_05905, LWP59_24405, LWP59_29400, LWP59_37860.
22. trans-Hex-2-enoyl-CoA <=> (S)-Hydroxyhexanoyl-CoA. (S)-Hydroxyhexanoyl-CoA <=> trans-Hex-2-enoyl-CoA + H2O (R04749, EC 4.2.1.17). Catalysed by enoyl-CoA hydratase: LWP59_02410, LWP59_23780, LWP59_32090; 3-hydroxyacyl-CoA dehydrogenase / enoyl-CoA hydratase / 3-hydroxybutyryl-CoA epimerase: LWP59_05915, LWP59_32950.
23. (S)-Hydroxyhexanoyl-CoA <=> 3-Oxohexanoyl-CoA. (S)-Hydroxyhexanoyl-CoA + NAD+ <=> 3-Oxohexanoyl-CoA + NADH + H+ (R04748, EC 1.1.1.35). Catalysed by 3-hydroxyacyl-CoA dehydrogenase / enoyl-CoA hydratase / 3-hydroxybutyryl-CoA epimerase: LWP59_05915, LWP59_32950; 3-hydroxyacyl-CoA dehydrogenase: LWP59_05555.
24. 3-Oxohexanoyl-CoA <=> Butanoyl-CoA + Acetyl-CoA. Acetyl-CoA + Butanoyl-CoA <=> CoA + 3-Oxohexanoyl-CoA (R01177, EC 2.3.1.16, 2.3.1.9). Catalysed by acetyl-CoA C-acetyltransferase: LWP59_05920, LWP59_13860, LWP59_16355, LWP59_16575, LWP59_17385, LWP59_24140, LWP59_27365, LWP59_29045, LWP59_29055, LWP59_29140, LWP59_31295, LWP59_32215, LWP59_32955, LWP59_33695, LWP59_39815; acetyl-CoA acyltransferase: LWP59_29055, LWP59_29140, LWP59_12800, LWP59_18560, LWP59_18640, LWP59_24160, LWP59_24410, LWP59_26045, LWP59_28660.
25. Butanoyl-CoA <=> Crotonoyl-CoA. Butanoyl-CoA + FAD <=> FADH2 + Crotonoyl-CoA (R01175, EC 1.3.3.6, 1.3.8.1, 1.3.8.7). Catalysed by acyl-CoA oxidase: LWP59_33610; butyryl-CoA dehydrogenase: LWP59_24145; acyl-CoA dehydrogenase: LWP59_05695, LWP59_12790, LWP59_16660, LWP59_17085, LWP59_17120, LWP59_18615, LWP59_18700, LWP59_20725, LWP59_20840, LWP59_24280, LWP59_31735, LWP59_31740, LWP59_32970, LWP59_35240.
26. Crotonoyl-CoA <=> (S)-3-Hydroxybutanoyl-CoA. (S)-3-Hydroxybutanoyl-CoA <=> Crotonoyl-CoA + H2O (R03026, EC 4.2.1.17). Catalysed by enoyl-CoA hydratase: LWP59_02410, LWP59_23780, LWP59_32090; 3-hydroxyacyl-CoA dehydrogenase / enoyl-CoA hydratase / 3-hydroxybutyryl-CoA epimerase: LWP59_05915, LWP59_32950.
27. (S)-3-Hydroxybutanoyl-CoA <=> Acetoacetyl-CoA. (S)-3-Hydroxybutanoyl-CoA + NAD+ <=> Acetoacetyl-CoA + NADH + H+ (R01975, EC 1.1.1.35). Catalysed by 3-hydroxyacyl-CoA dehydrogenase / enoyl-CoA hydratase / 3-hydroxybutyryl-CoA epimerase: LWP59_05915, LWP59_32950; 3-hydroxyacyl-CoA dehydrogenase: LWP59_05555.
28. Acetoacetyl-CoA <=> Acetyl-CoA. 2 Acetyl-CoA <=> CoA + Acetoacetyl-CoA (R00238, EC 2.3.1.16, 2.3.1.9). Catalysed by acetyl-CoA C-acetyltransferase: LWP59_05920, LWP59_13860, LWP59_16355, LWP59_16575, LWP59_17385, LWP59_24140, LWP59_27365, LWP59_29045, LWP59_29055, LWP59_29140, LWP59_31295, LWP59_32215, LWP59_32955, LWP59_33695, LWP59_39815; acetyl-CoA acyltransferase: LWP59_29055, LWP59_29140, LWP59_12800, LWP59_18560, LWP59_18640, LWP59_24160, LWP59_24410, LWP59_26045, LWP59_28660.

Reaction sequence 2:
1. Acetyl-CoA + Oxaloacetate <=> Citrate. Citrate + CoA <=> Acetyl-CoA + H2O + Oxaloacetate (R00351, EC 2.3.3.1). Catalysed by citrate synthase: LWP59_22360, LWP59_32855, LWP59_35320, LWP59_35425.
2. Citrate <=> Isocitrate. Citrate <=> cis-Aconitate + H2O (R01325, EC 4.2.1.3). Catalysed by aconitate hydratase A / 2-methylisocitrate dehydratase: acnA (LWP59_15025). Then: Isocitrate <=> cis-Aconitate + H2O (R01900, EC 4.2.1.3). Catalysed by aconitate hydratase A / 2-methylisocitrate dehydratase: acnA. Alternatively: Citrate <=> Isocitrate (R01324, EC 4.2.1.3). Catalysed by aconitate hydratase A / 2-methylisocitrate dehydratase: acnA.
3. Isocitrate <=> 2-Oxoglutarate. Isocitrate + NADP+ <=> Oxalosuccinate + NADPH + H+ (R01899, EC 1.1.1.42). Catalysed by isocitrate dehydrogenase: LWP59_03720. Then: Oxalosuccinate <=> 2-Oxoglutarate + CO2 (R00268, EC 1.1.1.42). Catalysed by isocitrate dehydrogenase: LWP59_03720. Alternatively: Isocitrate + NADP+ <=> 2-Oxoglutarate + CO2 + NADPH + H+ (R00267, EC 1.1.1.42). Catalysed by isocitrate dehydrogenase: LWP59_03720.
4. 2-Oxoglutarate + Enzyme N6-(lipoyl)lysine => [Dihydrolipoyllysine-residue succinyltransferase] S-succinyldihydrolipoyllysine. 2-Oxoglutarate + Thiamin diphosphate <=> 3-Carboxy-1-hydroxypropyl-ThPP + CO2 (R00621, EC 1.2.4.2). Catalysed by multifunctional 2-oxoglutarate metabolism enzyme: LWP59_33085. Then: 3-Carboxy-1-hydroxypropyl-ThPP + Enzyme N6-(lipoyl)lysine <=> [Dihydrolipoyllysine-residue succinyltransferase] S-succinyldihydrolipoyllysine + Thiamin diphosphate (R03316, EC 1.2.4.2). Catalysed by multifunctional 2-oxoglutarate metabolism enzyme: LWP59_33085. Alternatively: 2-Oxoglutarate + Enzyme N6-(lipoyl)lysine <=> [Dihydrolipoyllysine-residue succinyltransferase] S-succinyldihydrolipoyllysine + CO2 (R01700, EC 1.2.4.2). Catalysed by multifunctional 2-oxoglutarate metabolism enzyme: LWP59_33085.
5. [Dihydrolipoyllysine-residue succinyltransferase] S-succinyldihydrolipoyllysine => Succinyl-CoA + Enzyme N6-(dihydrolipoyl)lysine. Succinyl-CoA + Enzyme N6-(dihydrolipoyl)lysine <=> CoA + [Dihydrolipoyllysine-residue succinyltransferase] S-succinyldihydrolipoyllysine (R02570, EC 2.3.1.61). Catalysed by multifunctional 2-oxoglutarate metabolism enzyme: LWP59_33085.
6. Enzyme N6-(dihydrolipoyl)lysine <=> Enzyme N6-(lipoyl)lysine. Enzyme N6-(dihydrolipoyl)lysine + NAD+ <=> Enzyme N6-(lipoyl)lysine + NADH + H+ (R07618, EC 1.8.1.4). Catalysed by dihydrolipoyl dehydrogenase: lpdA (LWP59_30815), lpdA (LWP59_31330).
* Alternative to steps 4-5: 2-Oxoglutarate <=> Succinyl-CoA. 2 Reduced ferredoxin + Succinyl-CoA + CO2 + 2 H+ <=> 2 Oxidized ferredoxin + 2-Oxoglutarate + CoA (R01197, EC 1.2.7.11, 1.2.7.3). Catalysed by 2-oxoglutarate/2-oxoacid ferredoxin oxidoreductase subunit alpha: LWP59_02405; 2-oxoglutarate/2-oxoacid ferredoxin oxidoreductase subunit beta: LWP59_02400.
7. Succinyl-CoA <=> Succinate. ATP + Succinate + CoA <=> ADP + Orthophosphate + Succinyl-CoA (R00405, EC 6.2.1.5). Catalysed by succinyl-CoA synthetase alpha subunit: sucD (LWP59_03630), sucD (LWP59_30045); succinyl-CoA synthetase beta subunit: sucC (LWP59_03625), sucC (LWP59_30040).
8. Succinate <=> Fumarate. Quinone + Succinate <=> Hydroquinone + Fumarate (R02164, EC 1.3.5.1). Catalysed by succinate dehydrogenase flavoprotein subunit: sdhA (LWP59_03835), LWP59_30135; succinate dehydrogenase iron-sulfur subunit: LWP59_03830, LWP59_30130; succinate dehydrogenase cytochrome b subunit: sdhC (LWP59_03845); succinate dehydrogenase membrane anchor subunit: LWP59_03840.
9. Fumarate <=> (S)-Malate. (S)-Malate <=> Fumarate + H2O (R01082, EC 4.2.1.2). Catalysed by fumarate hydratase, class I: LWP59_28975; fumarate hydratase, class II: LWP59_33530.
10. (S)-Malate <=> Oxaloacetate. (S)-Malate + NAD+ <=> Oxaloacetate + NADH + H+ (R00342, EC 1.1.1.37). Catalysed by malate dehydrogenase: LWP59_15725.

Reaction sequence 3:
1. beta-D-Glucose 6-phosphate <=> D-Glucono-1,5-lactone 6-phosphate. beta-D-Glucose 6-phosphate + NADP+ <=> D-Glucono-1,5-lactone 6-phosphate + NADPH + H+ (R02736, EC 1.1.1.363, 1.1.1.49). Catalysed by glucose-6-phosphate 1-dehydrogenase: zwf (LWP59_21105), zwf (LWP59_25220). Alternatively: beta-D-Glucose 6-phosphate + NAD+ <=> D-Glucono-1,5-lactone 6-phosphate + NADH + H+ (R10907, EC 1.1.1.363). Catalysed by glucose-6-phosphate 1-dehydrogenase: zwf.
2. D-Glucono-1,5-lactone 6-phosphate <=> 6-Phospho-D-gluconate. D-Glucono-1,5-lactone 6-phosphate + H2O <=> 6-Phospho-D-gluconate (R02035, EC 3.1.1.31). Catalysed by 6-phosphogluconolactonase: pgl (LWP59_21115); 6-phosphogluconolactonase: LWP59_16735.
3. 6-Phospho-D-gluconate <=> D-Ribulose 5-phosphate. 6-Phospho-D-gluconate + NADP+ <=> D-Ribulose 5-phosphate + CO2 + NADPH + H+ (R01528, EC 1.1.1.44). Catalysed by 6-phosphogluconate dehydrogenase: gnd (LWP59_00015), gndA (LWP59_36930). Alternatively: 6-Phospho-D-gluconate + NAD+ <=> D-Ribulose 5-phosphate + CO2 + NADH + H+ (R10221, EC 1.1.1.343). Catalysed by 6-phosphogluconate dehydrogenase: gnd, gndA.
4. D-Ribulose 5-phosphate <=> D-Xylulose 5-phosphate (R01529, EC 5.1.3.1). Catalysed by ribulose-phosphate 3-epimerase: rpe (LWP59_21265).
5. From the product of step 3: D-Ribulose 5-phosphate <=> D-Ribose 5-phosphate. D-Ribose 5-phosphate <=> D-Ribulose 5-phosphate (R01056, EC 5.3.1.6). Catalysed by ribose 5-phosphate isomerase B: LWP59_08530, rpiB (LWP59_23305).
6. D-Ribose 5-phosphate + D-Xylulose 5-phosphate <=> Sedoheptulose 7-phosphate + D-Glyceraldehyde 3-phosphate. Sedoheptulose 7-phosphate + D-Glyceraldehyde 3-phosphate <=> D-Ribose 5-phosphate + D-Xylulose 5-phosphate (R01641, EC 2.2.1.1). Catalysed by transketolase: tkt (LWP59_21090), LWP59_30500.
7. Sedoheptulose 7-phosphate + D-Glyceraldehyde 3-phosphate <=> D-Erythrose 4-phosphate + D-Fructose 6-phosphate (R08575, EC 2.2.1.2). Catalysed by transaldolase: tal (LWP59_21095).
8. D-Erythrose 4-phosphate + D-Xylulose 5-phosphate <=> D-Fructose 6-phosphate + D-Glyceraldehyde 3-phosphate. D-Fructose 6-phosphate + D-Glyceraldehyde 3-phosphate <=> D-Erythrose 4-phosphate + D-Xylulose 5-phosphate (R01067, EC 2.2.1.1). Catalysed by transketolase: tkt, LWP59_30500.
9. D-Fructose 6-phosphate <=> alpha-D-Glucose 6-phosphate. alpha-D-Glucose 6-phosphate <=> D-Fructose 6-phosphate (R13199, EC 5.3.1.9). Catalysed by glucose-6-phosphate isomerase: LWP59_21100.
10. alpha-D-Glucose 6-phosphate <=> beta-D-Glucose 6-phosphate (R02739, EC 5.3.1.9). Catalysed by glucose-6-phosphate isomerase: LWP59_21100.

Reaction sequence 4:
1. Pyruvate <=> (S)-2-Acetolactate. (S)-2-Acetolactate + CO2 <=> 2 Pyruvate (R00226, EC 2.2.1.6). Catalysed by acetolactate synthase I/II/III large subunit: LWP59_07355, LWP59_22520, LWP59_28775, LWP59_32815, LWP59_32945, LWP59_37145; acetolactate synthase I/III small subunit: ilvN (LWP59_07360).
2. (S)-2-Acetolactate <=> 3-Hydroxy-3-methyl-2-oxobutanoic acid (R05071, EC 1.1.1.86). Catalysed by ketol-acid reductoisomerase: ilvC (LWP59_07365).
3. 3-Hydroxy-3-methyl-2-oxobutanoic acid => (R)-2,3-Dihydroxy-3-methylbutanoate. (R)-2,3-Dihydroxy-3-methylbutanoate + NADP+ <=> 3-Hydroxy-3-methyl-2-oxobutanoic acid + NADPH + H+ (R04440, EC 1.1.1.86). Catalysed by ketol-acid reductoisomerase: ilvC.
* Alternative to steps 2-3: (S)-2-Acetolactate => (R)-2,3-Dihydroxy-3-methylbutanoate. (R)-2,3-Dihydroxy-3-methylbutanoate + NADP+ <=> (S)-2-Acetolactate + NADPH + H+ (R04439, EC 1.1.1.86). Catalysed by ketol-acid reductoisomerase: ilvC.
4. (R)-2,3-Dihydroxy-3-methylbutanoate <=> 3-Methyl-2-oxobutanoic acid. (R)-2,3-Dihydroxy-3-methylbutanoate <=> 3-Methyl-2-oxobutanoic acid + H2O (R04441, EC 4.2.1.9). Catalysed by dihydroxy-acid dehydratase: LWP59_06985, ilvD (LWP59_07320), ilvD (LWP59_36020).
5. 3-Methyl-2-oxobutanoic acid <=> L-Valine. L-Valine + 2-Oxoglutarate <=> 3-Methyl-2-oxobutanoic acid + L-Glutamate (R01214, EC 2.6.1.42). Catalysed by branched-chain amino acid aminotransferase: LWP59_30790.
6. New starting compound: 2-Oxobutanoate <=> (S)-2-Aceto-2-hydroxybutanoate. Pyruvate + 2-Oxobutanoate <=> (S)-2-Aceto-2-hydroxybutanoate + CO2 (R08648, EC 2.2.1.6). Catalysed by acetolactate synthase I/II/III large subunit: LWP59_07355, LWP59_22520, LWP59_28775, LWP59_32815, LWP59_32945, LWP59_37145; acetolactate synthase I/III small subunit: ilvN.
7. (S)-2-Aceto-2-hydroxybutanoate <=> (R)-3-Hydroxy-3-methyl-2-oxopentanoate (R05069, EC 1.1.1.86). Catalysed by ketol-acid reductoisomerase: ilvC.
8. (R)-3-Hydroxy-3-methyl-2-oxopentanoate => (R)-2,3-Dihydroxy-3-methylpentanoate. (R)-2,3-Dihydroxy-3-methylpentanoate + NADP+ <=> (R)-3-Hydroxy-3-methyl-2-oxopentanoate + NADPH + H+ (R05068, EC 1.1.1.86). Catalysed by ketol-acid reductoisomerase: ilvC.
9. (R)-2,3-Dihydroxy-3-methylpentanoate <=> (S)-3-Methyl-2-oxopentanoic acid. (R)-2,3-Dihydroxy-3-methylpentanoate <=> (S)-3-Methyl-2-oxopentanoic acid + H2O (R05070, EC 4.2.1.9). Catalysed by dihydroxy-acid dehydratase: LWP59_06985, ilvD.
10. (S)-3-Methyl-2-oxopentanoic acid <=> L-Isoleucine. L-Isoleucine + 2-Oxoglutarate <=> (S)-3-Methyl-2-oxopentanoic acid + L-Glutamate (R02199, EC 2.6.1.42). Catalysed by branched-chain amino acid aminotransferase: LWP59_30790.

Reaction sequence 5:
1. 5-Phospho-alpha-D-ribose 1-diphosphate + L-Glutamine <=> 5-Phosphoribosylamine. 5-Phosphoribosylamine + Diphosphate + L-Glutamate <=> L-Glutamine + 5-Phospho-alpha-D-ribose 1-diphosphate + H2O (R01072, EC 2.4.2.14). Catalysed by amidophosphoribosyltransferase: purF (LWP59_39570).
2. 5-Phosphoribosylamine <=> 5'-Phosphoribosylglycinamide. ATP + 5-Phosphoribosylamine + Glycine <=> ADP + Orthophosphate + 5'-Phosphoribosylglycinamide (R04144, EC 6.3.4.13). Catalysed by phosphoribosylamine---glycine ligase: purD (LWP59_39380).
3. 5'-Phosphoribosylglycinamide <=> 5'-Phosphoribosyl-N-formylglycinamide. 10-Formyltetrahydrofolate + 5'-Phosphoribosylglycinamide <=> Tetrahydrofolate + 5'-Phosphoribosyl-N-formylglycinamide (R04325, EC 2.1.2.2). Catalysed by phosphoribosylglycinamide formyltransferase 1: purN (LWP59_03645).
4. 5'-Phosphoribosyl-N-formylglycinamide <=> 2-(Formamido)-N1-(5'-phosphoribosyl)acetamidine. ATP + 5'-Phosphoribosyl-N-formylglycinamide + L-Glutamine + H2O <=> ADP + Orthophosphate + 2-(Formamido)-N1-(5'-phosphoribosyl)acetamidine + L-Glutamate (R04463, EC 6.3.5.3). Catalysed by phosphoribosylformylglycinamidine synthase subunit PurS: purS (LWP59_39490); phosphoribosylformylglycinamidine synthase subunit PurQ / glutaminase: purQ (LWP59_39495); phosphoribosylformylglycinamidine synthase subunit PurL: purL (LWP59_39510).
5. 2-(Formamido)-N1-(5'-phosphoribosyl)acetamidine <=> Aminoimidazole ribotide. ATP + 2-(Formamido)-N1-(5'-phosphoribosyl)acetamidine <=> ADP + Orthophosphate + Aminoimidazole ribotide (R04208, EC 6.3.3.1). Catalysed by phosphoribosylformylglycinamidine cyclo-ligase: purM (LWP59_39575).
6. Aminoimidazole ribotide <=> 5-Carboxyamino-1-(5-phospho-D-ribosyl)imidazole. ATP + Aminoimidazole ribotide + HCO3- <=> ADP + Orthophosphate + 5-Carboxyamino-1-(5-phospho-D-ribosyl)imidazole (R07404, EC 6.3.4.18). Catalysed by 5-(carboxyamino)imidazole ribonucleotide synthase: LWP59_04360.
7. 5-Carboxyamino-1-(5-phospho-D-ribosyl)imidazole <=> 1-(5-Phospho-D-ribosyl)-5-amino-4-imidazolecarboxylate (R07405, EC 5.4.99.18). Catalysed by 5-(carboxyamino)imidazole ribonucleotide mutase: purE (LWP59_04365).
8. 1-(5-Phospho-D-ribosyl)-5-amino-4-imidazolecarboxylate <=> 1-(5'-Phosphoribosyl)-5-amino-4-(N-succinocarboxamide)-imidazole. ATP + 1-(5-Phospho-D-ribosyl)-5-amino-4-imidazolecarboxylate + L-Aspartate <=> ADP + Orthophosphate + 1-(5'-Phosphoribosyl)-5-amino-4-(N-succinocarboxamide)-imidazole (R04591, EC 6.3.2.6). Catalysed by phosphoribosylaminoimidazole-succinocarboxamide synthase: LWP59_35135.
9. 1-(5'-Phosphoribosyl)-5-amino-4-(N-succinocarboxamide)-imidazole <=> 1-(5'-Phosphoribosyl)-5-amino-4-imidazolecarboxamide. 1-(5'-Phosphoribosyl)-5-amino-4-(N-succinocarboxamide)-imidazole <=> Fumarate + 1-(5'-Phosphoribosyl)-5-amino-4-imidazolecarboxamide (R04559, EC 4.3.2.2). Catalysed by adenylosuccinate lyase: purB (LWP59_39450).
10. 1-(5'-Phosphoribosyl)-5-amino-4-imidazolecarboxamide <=> 1-(5'-Phosphoribosyl)-5-formamido-4-imidazolecarboxamide. 10-Formyltetrahydrofolate + 1-(5'-Phosphoribosyl)-5-amino-4-imidazolecarboxamide <=> Tetrahydrofolate + 1-(5'-Phosphoribosyl)-5-formamido-4-imidazolecarboxamide (R04560, EC 2.1.2.3). Catalysed by phosphoribosylaminoimidazolecarboxamide formyltransferase / IMP cyclohydrolase: purH (LWP59_03650).
11. 1-(5'-Phosphoribosyl)-5-formamido-4-imidazolecarboxamide <=> IMP. IMP + H2O <=> 1-(5'-Phosphoribosyl)-5-formamido-4-imidazolecarboxamide (R01127, EC 3.5.4.10). Catalysed by phosphoribosylaminoimidazolecarboxamide formyltransferase / IMP cyclohydrolase: purH.

Reaction sequence 6:
1. alpha-D-Glucose <=> alpha-D-Glucose 6-phosphate. ATP + alpha-D-Glucose <=> ADP + alpha-D-Glucose 6-phosphate (R01786, EC 2.7.1.2). Catalysed by glucokinase: LWP59_29750. Alternatively: Polyphosphate + alpha-D-Glucose <=> Polyphosphate + alpha-D-Glucose 6-phosphate (R02189, EC 2.7.1.63). Catalysed by polyphosphate glucokinase: LWP59_28875.
2. alpha-D-Glucose 6-phosphate <=> D-Fructose 6-phosphate. Reaction R13199 (LWP59_21100), as in step 9 of reaction sequence 3.
3. D-Fructose 6-phosphate <=> D-Fructose 1,6-bisphosphate. ATP + D-Fructose 6-phosphate <=> ADP + D-Fructose 1,6-bisphosphate (R00756, EC 2.7.1.11). Catalysed by ATP-dependent phosphofructokinase / diphosphate-dependent phosphofructokinase: LWP59_29490.
4. D-Fructose 1,6-bisphosphate <=> Glycerone phosphate + D-Glyceraldehyde 3-phosphate (R01068, EC 4.1.2.13). Catalysed by fructose-bisphosphate aldolase, class II: LWP59_24720, LWP59_26880, fbaA (LWP59_39275).
5. Glycerone phosphate <=> D-Glyceraldehyde 3-phosphate. D-Glyceraldehyde 3-phosphate <=> Glycerone phosphate (R01015, EC 5.3.1.1). Catalysed by triosephosphate isomerase (TIM): tpiA (LWP59_21135).
6. D-Glyceraldehyde 3-phosphate <=> 3-Phospho-D-glyceroyl phosphate. D-Glyceraldehyde 3-phosphate + Orthophosphate + NAD+ <=> 3-Phospho-D-glyceroyl phosphate + NADH + H+ (R01061, EC 1.2.1.12). Catalysed by glyceraldehyde 3-phosphate dehydrogenase (phosphorylating): gap (LWP59_21145).
7. 3-Phospho-D-glyceroyl phosphate <=> 3-Phospho-D-glycerate. ATP + 3-Phospho-D-glycerate <=> ADP + 3-Phospho-D-glyceroyl phosphate (R01512, EC 2.7.2.3). Catalysed by phosphoglycerate kinase: LWP59_21140.
8. 3-Phospho-D-glycerate <=> 2-Phospho-D-glycerate. 2-Phospho-D-glycerate <=> 3-Phospho-D-glycerate (R01518, EC 5.4.2.11). Catalysed by 2,3-bisphosphoglycerate-dependent phosphoglycerate mutase: LWP59_02010, LWP59_23340.
9. 2-Phospho-D-glycerate <=> Phosphoenolpyruvate. 2-Phospho-D-glycerate <=> Phosphoenolpyruvate + H2O (R00658, EC 4.2.1.11). Catalysed by enolase 1/2/3: eno (LWP59_34010).
10. Phosphoenolpyruvate <=> Pyruvate. ATP + Pyruvate <=> ADP + Phosphoenolpyruvate (R00200, EC 2.7.1.40). Catalysed by pyruvate kinase: pyk (LWP59_29450).

Reaction sequence 7 (genes listed for only part of it):
1. Catechol <=> 2-Hydroxymuconate semialdehyde. Catechol + Oxygen <=> 2-Hydroxymuconate semialdehyde (R00816, EC 1.13.11.2). Catalysed by catechol 2,3-dioxygenase: LWP59_27070, LWP59_38150; catechol 2,3-dioxygenase: LWP59_17775.
2. 2-Hydroxymuconate semialdehyde <=> 2-Hydroxymuconate. 2-Hydroxymuconate semialdehyde + NAD+ + H2O <=> 2-Hydroxymuconate + NADH + H+ (R02762, EC 1.2.1.85). Catalysed by aminomuconate-semialdehyde/2-hydroxymuconate-6-semialdehyde dehydrogenase: LWP59_38190.
3. 2-Hydroxymuconate <=> gamma-Oxalocrotonate (R03966, EC 5.3.2.6). Catalysed by 4-oxalocrotonate tautomerase: LWP59_38185.
4. gamma-Oxalocrotonate <=> 2-Hydroxy-2,4-pentadienoate. gamma-Oxalocrotonate <=> 2-Hydroxy-2,4-pentadienoate + CO2 (R02602, EC 4.1.1.77). Catalysed by 2-oxo-3-hexenedioate decarboxylase: LWP59_38180.
5. 2-Hydroxy-2,4-pentadienoate <=> 4-Hydroxy-2-oxopentanoate. 2-Hydroxy-2,4-pentadienoate + H2O <=> 4-Hydroxy-2-oxopentanoate (R02601, EC 4.2.1.80). Catalysed by 2-keto-4-pentenoate hydratase: LWP59_31670, LWP59_38125, LWP59_38165.
6. 4-Hydroxy-2-oxopentanoate <=> Pyruvate + Acetaldehyde. Acetaldehyde + Pyruvate <=> 4-Hydroxy-2-oxopentanoate (R00750, EC 4.1.3.39). Catalysed by 4-hydroxy 2-oxovalerate aldolase: LWP59_08640, dmpG (LWP59_14835), dmpG (LWP59_38175).
7. Acetaldehyde <=> Acetyl-CoA. Acetaldehyde + CoA + NAD+ <=> Acetyl-CoA + NADH + H+ (R00228, EC 1.2.1.10). Catalysed by acetaldehyde dehydrogenase: LWP59_14830, LWP59_38170.
8. New starting compound: 4-Methylcatechol <=> 2-Hydroxy-5-methyl-cis,cis-muconic semialdehyde. 4-Methylcatechol + Oxygen <=> 2-Hydroxy-5-methyl-cis,cis-muconic semialdehyde (R05295, EC 1.13.11.2). Catalysed by catechol 2,3-dioxygenase: LWP59_27070, LWP59_38150; catechol 2,3-dioxygenase: LWP59_17775.
9. 2-Hydroxy-5-methyl-cis,cis-muconic semialdehyde <=> 2-Hydroxy-5-methyl-cis,cis-muconate. 2-Hydroxy-5-methyl-cis,cis-muconic semialdehyde + NAD+ + H2O <=> 2-Hydroxy-5-methyl-cis,cis-muconate + NADH + H+ (R05353, EC 1.2.1.85). Catalysed by aminomuconate-semialdehyde/2-hydroxymuconate-6-semialdehyde dehydrogenase: LWP59_38190.
10. 2-Hydroxy-5-methyl-cis,cis-muconate <=> 2-Oxo-5-methyl-cis-muconate (R05389, EC 5.3.2.6). Catalysed by 4-oxalocrotonate tautomerase: LWP59_38185.
11. 2-Oxo-5-methyl-cis-muconate <=> 2-Hydroxy-cis-hex-2,4-dienoate. 2-Oxo-5-methyl-cis-muconate <=> 2-Hydroxy-cis-hex-2,4-dienoate + CO2 (R05374, EC 4.1.1.77). Catalysed by 2-oxo-3-hexenedioate decarboxylase: LWP59_38180.
12. 2-Hydroxy-cis-hex-2,4-dienoate <=> 4-Hydroxy-2-oxohexanoic acid. Reaction R05864. No gene is listed for this step.
13. 4-Hydroxy-2-oxohexanoic acid <=> Pyruvate + Propanal. Reaction R05298. No gene is listed for this step.
14. Propanal <=> Propanoyl-CoA. Reaction R09097. No gene is listed for this step.

Reaction sequence 8:
1. 5-Phospho-alpha-D-ribose 1-diphosphate <=> 1-(5-Phospho-D-ribosyl)-ATP. 1-(5-Phospho-D-ribosyl)-ATP + Diphosphate <=> ATP + 5-Phospho-alpha-D-ribose 1-diphosphate (R01071, EC 2.4.2.17). Catalysed by ATP phosphoribosyltransferase: hisG (LWP59_15180).
2. 1-(5-Phospho-D-ribosyl)-ATP <=> Phosphoribosyl-AMP. 1-(5-Phospho-D-ribosyl)-ATP + H2O <=> Phosphoribosyl-AMP + Diphosphate (R04035, EC 3.6.1.31). Catalysed by phosphoribosyl-ATP pyrophosphohydrolase: LWP59_15175.
3. Phosphoribosyl-AMP <=> 5-(5-Phospho-D-ribosylaminoformimino)-1-(5-phosphoribosyl)-imidazole-4-carboxamide. Phosphoribosyl-AMP + H2O <=> 5-(5-Phospho-D-ribosylaminoformimino)-1-(5-phosphoribosyl)-imidazole-4-carboxamide (R04037, EC 3.5.4.19). Catalysed by phosphoribosyl-AMP cyclohydrolase: hisI (LWP59_30440).
4. 5-(5-Phospho-D-ribosylaminoformimino)-1-(5-phosphoribosyl)-imidazole-4-carboxamide <=> N-(5'-Phospho-D-1'-ribulosylformimino)-5-amino-1-(5''-phospho-D-ribosyl)-4-imidazolecarboxamide (R04640, EC 5.3.1.16). Catalysed by phosphoribosyl isomerase A: priA (LWP59_30480).
5. N-(5'-Phospho-D-1'-ribulosylformimino)-5-amino-1-(5''-phospho-D-ribosyl)-4-imidazolecarboxamide <=> D-erythro-1-(Imidazol-4-yl)glycerol 3-phosphate. N-(5'-Phospho-D-1'-ribulosylformimino)-5-amino-1-(5''-phospho-D-ribosyl)-4-imidazolecarboxamide + L-Glutamine <=> D-erythro-1-(Imidazol-4-yl)glycerol 3-phosphate + 1-(5'-Phosphoribosyl)-5-amino-4-imidazolecarboxamide + L-Glutamate (R04558, EC 4.3.2.10). Catalysed by imidazole glycerol-phosphate synthase subunit HisF: hisF (LWP59_30450); imidazole glycerol-phosphate synthase subunit HisH: hisH (LWP59_30485).

The pathway described above: Metabolic pathways - Amycolatopsis acidiphila
KEGG pathway aacd01100
Class: Pathway map
